One subsystem of AGORA2 Delftia acidovorans SPH 1, a genome-scale metabolic model of Delftia acidovorans SPH 1, version 2.01: 21 reactions and 45 genes.

1. Methyltransferase, EC 2.1.1.-
   5 Methyltetrahydropteroyltri L glutamate + S-Adenosyl-L-homocysteine + proton <-> S-Adenosyl-L-methionine + Tetrahydropteroyltri L glutamate  (cytosol)
   Genes: g.1274.peg.1335
   MetaNetX MNXR29256

2. Adenosylhomocysteinase, EC 3.3.1.1
   S-Adenosyl-L-homocysteine + Water <-> Adenosine + L-homocysteine  (cytosol)
   Genes: g.1274.peg.5951 or (g.1274.peg.3494 or g.1274.peg.3768 or g.1274.peg.3577)
   MetaNetX MNXR578

3. O-Acetyl-L-homoserine acetate-lyase, EC 2.5.1.49
   O-Acetyl-L-homoserine + Reduced thioredoxin + thiosulfate(2-) <-> Acetate + proton + L-homocysteine + Sulfite + Oxidized thioredoxin  (cytosol)
   Genes: 398578.3.peg.4750 or 398578.3.peg.4814 or 398578.3.peg.4942 or 398578.3.peg.5598
   MetaNetX MNXR93985

4. cysteine synthase (Thiosulfate), EC 2.5.1.47
   O-Acetyl-L-serine + Reduced thioredoxin + thiosulfate(2-) <-> Acetate + L-cysteine + proton + Sulfite + Oxidized thioredoxin  (cytosol)
   Genes: 398578.3.peg.1439 or 398578.3.peg.2205
   MetaNetX MNXR82091

5. Cysteine Desulfhydrase, EC 4.4.1.1
   L-cysteine + Water -> Hydrogen sulfide + Ammonium + Pyruvate  (cytosol)
   Genes: g.1274.peg.5670 or g.1274.peg.2068 or g.1274.peg.2968 or g.1274.peg.3716
   MetaNetX MNXR82085

6. O-acetylhomoserine (thiol)-lyase, EC 2.5.1.49
   O-Acetyl-L-homoserine + Hydrogen sulfide -> Acetate + proton + L-homocysteine  (cytosol)
   Genes: 398578.5.4796.peg or 398578.5.4866.peg or 398578.5.602.peg
   MetaNetX MNXR30666

7. Cystathionine Beta-Synthase, EC 4.2.1.22
   L-homocysteine + L-serine -> L-cystathionine + Water  (cytosol)
   Genes: 398578.5.1471_5.peg or 398578.5.2237_7.peg
   Rhea 10115; KEGG R01290; MetaNetX MNXR97019

8. cystathionine b-lyase, EC 4.4.1.8
   L-cystathionine + Water -> L-homocysteine + Ammonium + Pyruvate  (cytosol)
   Genes: 398578.5.4058_18.peg
   MetaNetX MNXR93712

9. Methionine Synthase, EC 2.1.1.13
   5-Methyltetrahydrofolate + L-homocysteine -> proton + L-methionine + 5,6,7,8-Tetrahydrofolate  (cytosol)
   Genes: 398578.5.241.peg
   Rhea 11175; KEGG R00946; MetaNetX MNXR101481

10. Methionine Adenosyltransferase, EC 2.5.1.6
   ATP + Water + L-methionine -> S-Adenosyl-L-methionine + hydrogenphosphate + Diphosphate  (cytosol)
   Genes: g.1274.peg.5170
   Rhea 21083; KEGG R00177; MetaNetX MNXR101407

11. L-methionine-S-oxide reductase, reversible, EC 1.8.4.13, 1.8.4.14
   L-Methionine Sulfoxide + Reduced thioredoxin <-> Water + L-methionine + Oxidized thioredoxin  (cytosol)
   Genes: g.1274.peg.3655 or g.1274.peg.2908
   MetaNetX MNXR83306

12. cysteine synthase, EC 2.5.1.47
   O-Acetyl-L-serine + Hydrogen sulfide -> Acetate + L-cysteine + proton  (cytosol)
   Genes: 398578.5.1471_5.peg or 398578.5.2237_7.peg
   MetaNetX MNXR30965

13. O-succinylhomoserine lyase (H2S), irreversible, EC 4.2.99.9
   Hydrogen sulfide + O-Succinyl-L-homoserine -> proton + L-homocysteine + Succinate  (cytosol)
   Genes: g.1274.peg.4468 or g.1274.peg.4485 or g.1274.peg.4989 or g.1274.peg.5199 or g.1274.peg.5663
   MetaNetX MNXR32404

14. S-adenosylhomocysteine nucleosidase reversible, EC 3.2.2.9
   S-Adenosyl-L-homocysteine + Water <-> Adenine + S-Ribosyl-L-homocysteine  (cytosol)
   Genes: g.1274.peg.6048 and g.1274.peg.6048
   MetaNetX MNXR579

15. Acireductone Dixoygenase 1 (Homo Sapiens)
   1,2-Dihydroxy-5-(Methylthio)Pent-1-En-3-One + O2 -> 2-keto-4-methylthiobutyrate + Formate + proton  (cytosol)
   Genes: g.1274.peg.2487
   MetaNetX MNXR81721

16. 2-keto-4-methylthiobutyrate transamination, EC 2.6.1.5, 2.6.1.57
   2-keto-4-methylthiobutyrate + L-glutamate -> 2-Oxoglutarate + L-methionine  (cytosol)
   Genes: g.1274.peg.2912
   KEGG R07396; MetaNetX MNXR95923

17. homoserine O-trans-acetylase, EC 2.3.1.31
   Acetyl-CoA + L-homoserine <-> O-Acetyl-L-homoserine + Coenzyme A  (cytosol)
   Genes: 398578.5.6119.peg
   MetaNetX MNXR3046

18. 3-Mercaptolactate:NAD+ Oxidoreductase, EC 1.1.1.27
   3-Mercaptolactate + Nicotinamide adenine dinucleotide <-> proton + 3-mercaptopyruvate + Nicotinamide adenine dinucleotide - reduced  (cytosol)
   Genes: g.1274.peg.5577 or g.1274.peg.2808 or g.1274.peg.5127 or g.1274.peg.4613 or g.1274.peg.4896 or g.1274.peg.268
   MetaNetX MNXR69411

19. 3-Mercaptopyruvate Sulfurtransferase, EC 2.8.1.2
   hydrogen cyanide + 3-mercaptopyruvate -> proton + Pyruvate + thiocyanate  (cytosol)
   Genes: g.1274.peg.3402
   KEGG R03106; MetaNetX MNXR101422

20. RE3009C
   Phosphoadenosine phosphosulfate + Reduced thioredoxin -> 2 proton + adenosine 3,5-bismonophosphate(4-) + Sulfite + Oxidized thioredoxin  (cytosol)
   Genes: g.1274.peg.4051 and g.1274.peg.4051
   MetaNetX MNXR83571

21. Serine acetyltransferase (EC 2.3.1.30)
   Acetyl-CoA + L-serine -> O-Acetyl-L-serine + Coenzyme A  (cytosol)
   Genes: 398578.5.2339_1.peg or 398578.5.3750_4.peg or 398578.5.5853_1.peg
   MetaNetX MNXR4808

Subsystem: Methionine and cysteine metabolism